Propanoate metabolism in Gardnerella vaginalis 14019 MetR
Subsystem of AGORA2 Gardnerella vaginalis 14019 MetR, a genome-scale metabolic model of Gardnerella vaginalis 14019 MetR, version 2.01. It holds 3 reactions and 4 genes.
Reactions are grouped by the subsystem they have in other AGORA2 strains.

reaction | equation | compartment | EC | gene rule | PMID
AACOAT: Acetoacetyl Coenzyme A:Acetate Coa-Transferase | Acetoacetate + ATP + Coenzyme A → Acetoacetyl-CoA + AMP + Diphosphate | cytoplasm | 6.2.1.16 | (AM507_RS04350 or AM507_RS05070) and unknown gene | -
PTA2: Phosphate acetyltransferase | hydrogenphosphate + Propanoyl-CoA → Coenzyme A + Propanoyl phosphate | cytoplasm | 2.3.1.8 | AM507_RS03790 | -
PPAKr: Propionate kinase | ADP + Propanoyl phosphate ⇌ ATP + Propionate | cytoplasm | 2.7.2.1 | AM507_RS03785 | -